One subsystem of Mus musculus (SchroederLabWSU/ecMMU1868-TPS), a genome-scale metabolic model of Mus musculus: 12 reactions and 11 genes.

- H2O + Pa6 → L-Fucose + De-Fuc Form Of Pa6 in the extracellular. Alpha-fucosidase, extracellular, encoded by Fuca2.
- H2O + Pa6 → L-Fucose + De-Fuc Form Of Pa6 in the lysosome. Alpha-fucosidase, lysosomal, encoded by Fuca1.
- H2O + De-Fuc Form Of Pa6 → Protein Asparagine + De-Fuc Form Of Pa6 (Wo Peptide Linkage) in the lysosome. Glycosylasparaginase, lysosomal, encoded by Aga.
- H2O + De-Fuc Form Of Pa6 (Wo Peptide Linkage) → N-Acetyl-D-Glucosamine + De-Fuc, Reducing GlcNac Removed Form Of Pa6 (w/o Peptide Linkage) in the lysosome. Endo-beta-N-acetylglucosaminidase, lysosomal, no gene assigned.
- 2 H2O + De-Fuc, Reducing GlcNac Removed Form Of Pa6 (w/o Peptide Linkage) → 2 N-Acetylneuraminate + De-Fuc, Reducing GlcNac Removed, De-Sia Form Of Pa6 (W/O Peptide Linkage) in the lysosome. Sialidase, lysosomal, encoded by Ctsa and Glb1 and Galns and Neu1.
- 2 H2O + De-Fuc, Reducing GlcNac Removed, De-Sia Form Of Pa6 (W/O Peptide Linkage) → 2 D-Galactose + De-Fuc, Reducing GlcNac Removed, De-Sia, De-Gal Form Of Pa6 (W/O Peptide Linkage) in the lysosome. Beta-galactosidase, lysosomal, encoded by (Ctsa and Glb1 and Galns and Neu1) or (Ctsa and Glb1).
- 2 H2O + De-Fuc, Reducing GlcNac Removed, De-Sia, De-Gal Form Of Pa6 (W/O Peptide Linkage) → 2 N-Acetyl-D-Glucosamine + (Alpha-D-Mannosyl)2-Beta-D-Mannosyl-N-Acetylglucosamine in the lysosome. Beta-N-acetylhexosaminidase, lysosomal, encoded by Hexa or Hexb or (Hexa and Hexb).
- 2 H2O + (Alpha-D-Mannosyl)2-Beta-D-Mannosyl-N-Acetylglucosamine → 2 D-Mannose + Beta-1,4-Mannose-N-Acetylglucosamine in the lysosome. Alpha-mannosidase, lysosomal, encoded by Man2b1.
- H2O + Beta-1,4-Mannose-N-Acetylglucosamine → N-Acetyl-D-Glucosamine + D-Mannose in the lysosome. Beta-mannosidase, lysosomal, encoded by Manba.
- H2O + N-Acetyl-Beta-D-Glucosaminyl-1,2-Alpha-D-Mannosyl-1,3-(N-Acetyl-Beta-D-Glucosaminyl-1,2-Alpha-D-Mannosyl-1,6)-(N-Acetyl-Beta-D-Glucosaminyl-1,4)-Beta-D-Mannosyl-1,4-N-Acetyl-Beta-D-Glucosaminyl-R → Protein Asparagine + N2M2Nmasn (W/O Peptide Linkage) in the lysosome. Glycosylasparaginase, lysosomal, encoded by Aga.
- H2O + N2M2Nmasn (W/O Peptide Linkage) → N-Acetyl-D-Glucosamine + Reducing GlcNac Removed Form Of N2M2Nmasn (W/O Peptide) in the lysosome. Endo-beta-N-acetylglucosaminidase, lysosomal, no gene assigned.
- 3 H2O + Reducing GlcNac Removed Form Of N2M2Nmasn (W/O Peptide) → 3 N-Acetyl-D-Glucosamine + (Alpha-D-Mannosyl)2-Beta-D-Mannosyl-N-Acetylglucosamine in the lysosome. Beta-N-acetylhexosaminidase, lysosomal, encoded by Hexa or Hexb or (Hexa and Hexb).

Subsystem: N-glycan degradation